Cardiolipin Biosynthesis CL(14:1(9Z)/16:0/20:4(5Z,8Z,11Z,14Z)/20:4(5Z,8Z,11Z,14Z)) (SMP0097290, PW098313)

Organism: Drosophila melanogaster
Category: Metabolic

Description:
Cardiolipin (CL) is an important component of the inner mitochondrial membrane where it constitutes about 20% of the total lipid composition. It is essential for the optimal function of numerous enzymes that are involved in mitochondrial energy metabolism (Wikipedia). Cardiolipin biosynthesis occurs mainly in the mitochondria, but there also exists an alternative synthesis route for CDP-diacylglycerol that takes place in the endoplasmic reticulum. This second route may supplement this pathway. All membrane-localized enzymes are coloured dark green in the image. First, dihydroxyacetone phosphate (or glycerone phosphate) from glycolysis is used by the cytosolic enzyme glycerol-3-phosphate dehydrogenase [NAD(+)] to synthesize sn-glycerol 3-phosphate. Second, the mitochondrial outer membrane enzyme glycerol-3-phosphate acyltransferase esterifies an acyl-group to the sn-1 position of sn-glycerol 3-phosphate to form 1-acyl-sn-glycerol 3-phosphate (lysophosphatidic acid or LPA). Third, the enzyme 1-acyl-sn-glycerol-3-phosphate acyltransferase converts LPA into phosphatidic acid (PA or 1,2-diacyl-sn-glycerol 3-phosphate) by esterifying an acyl-group to the sn-2 position of the glycerol backbone. PA is then transferred to the inner mitochondrial membrane to continue cardiolipin synthesis. Fourth, magnesium-dependent phosphatidate cytidylyltransferase catalyzes the conversion of PA into CDP-diacylglycerol. Fifth, CDP-diacylglycerol--glycerol-3-phosphate 3-phosphatidyltransferase synthesizes phosphatidylglycerophosphate (PGP). Sixth, phosphatidylglycerophosphatase and protein-tyrosine phosphatase dephosphorylates PGP to form phosphatidylglycerol (PG). Last, cardiolipin synthase catalyzes the synthesis of cardiolipin by transferring a phosphatidyl group from a second CDP-diacylglycerol to PG. It requires a divalent metal cation cofactor.

Reactions:
1. NADH + Dihydroxyacetone phosphate + Hydrogen Ion => NAD + Glycerol 3-phosphate; catalyst: Glycerol-3-phosphate dehydrogenase [NAD(+)], cytoplasmic (Gpdh)
2. Myristoleoyl-CoA + Glycerol 3-phosphate => Coenzyme A + LPA(14:1(9Z)/0:0); catalyst: BcDNA.GH07066 (mino)
3. Palmityl-CoA + LPA(14:1(9Z)/0:0) => Coenzyme A + PA(14:1(9Z)/16:0); catalyst: 1-acyl-sn-glycerol-3-phosphate acyltransferase (Agpat1)
4. Transport: PA(14:1(9Z)/16:0) [Mitochondrial Outer Membrane] => PA(14:1(9Z)/16:0) [Mitochondrial Inner Membrane]
5. Cytidine triphosphate + PA(14:1(9Z)/16:0) => Pyrophosphate + CDP-DG(14:1(9Z)/16:0); catalyst: Phosphatidate cytidylyltransferase (CdsA-RA); EC 2.7.7.41
6. CDP-DG(14:1(9Z)/16:0) + Glycerol 3-phosphate => Cytidine monophosphate + PGP(14:1(9Z)/16:0); catalyst: CDP-diacylglycerol--glycerol-3-phosphate 3-phosphatidyltransferase (PL D); EC 2.7.8.5
7. Water + PGP(14:1(9Z)/16:0) => PG(14:1(9Z)/16:0) + Phosphate; catalyst: Phosphatidylglycerophosphatase and protein-tyrosine phosphatase 1 (PTPMT1)
8. PG(14:1(9Z)/16:0) + CDP-DG(20:4(5Z,8Z,11Z,14Z)/20:4(5Z,8Z,11Z,14Z)) => Cytidine monophosphate + CL(14:1(9Z)/16:0/20:4(5Z,8Z,11Z,14Z)/20:4(5Z,8Z,11Z,14Z)); catalyst: Probable cardiolipin synthase (CMP-forming) (CLS)

Linked pathways:
Glycolysis via Dihydroxyacetone phosphate

Proteins:
Phosphatidate cytidylyltransferase (CdsA-RA, B6IDT4); BcDNA.GH07066 (mino, Q9Y137); 1-acyl-sn-glycerol-3-phosphate acyltransferase (Agpat1, Q9VYJ4); Glycerol-3-phosphate dehydrogenase [NAD(+)], cytoplasmic (Gpdh, Q9VML0); CDP-diacylglycerol--glycerol-3-phosphate 3-phosphatidyltransferase (PL D, Q9VE36); Phosphatidylglycerophosphatase and protein-tyrosine phosphatase 1 (PTPMT1, Q9VCI6); Probable cardiolipin synthase (CMP-forming) (CLS, Q9VBN4)

Metabolites:
CDP-DG(14:1(9Z)/16:0); CDP-DG(20:4(5Z,8Z,11Z,14Z)/20:4(5Z,8Z,11Z,14Z)); CL(14:1(9Z)/16:0/20:4(5Z,8Z,11Z,14Z)/20:4(5Z,8Z,11Z,14Z)); Coenzyme A; Cytidine monophosphate; Cytidine triphosphate; Dihydroxyacetone phosphate; Glycerol 3-phosphate; Hydrogen Ion; LPA(14:1(9Z)/0:0); Myristoleoyl-CoA; NAD; NADH; PA(14:1(9Z)/16:0); PG(14:1(9Z)/16:0); PGP(14:1(9Z)/16:0); Palmityl-CoA; Phosphate; Pyrophosphate; Water